Reactions with no subsystem in an organism or community that the file does not name (part 2 of 3)
Subsystem of Draft_meliloti_refined_model (diCenzo-GC/Tn-Core), a genome-scale metabolic model of an organism or community that the file does not name. It holds 454 reactions and 343 genes.

reaction | equation | compartment | EC | gene rule | PMID
rxn04016_c0: S adenosyl L methionine E prop 1 ene 1 2 3 tricarboxylate 2 O methyltransferase | S-Adenosyl-L-methionine + trans-Aconitate <-> S-Adenosyl-homocysteine + (E)-3-(Methoxycarbonyl)pent-2-enedioate | cytosol | 2.1.1.144 | smc00225 | -
rxn08971_c0: NADH dehydrogenase (menaquinone-8 & 0 protons) | H+ + NADH + Menaquinone 8 -> NAD + Menaquinol 8 | cytosol | 1.6.5.3 | smb20861 or smc04452 | -
rxn08336_c0: dihydroorotic acid (menaquinone-8) | Menaquinone 8 + S-Dihydroorotate -> Menaquinol 8 + Orotate | cytosol | 1.3.3.1 | smc02245 | -
rxn08793_c0: L-Lactate dehydrogenase (menaquinone) | Menaquinone 8 + L-Lactate -> Pyruvate + Menaquinol 8 | cytosol | 1.1.2.3 | smb20858 | -
rxn08291_c0: D-Amino acid dehydrogenase | H+ + H2O + FAD + D-Alanine <-> NH3 + Pyruvate + FADH2 | cytosol | 1.4.99.1 | smc03265 | -
rxn02185_c0: 2-Acetolactate pyruvate-lyase (carboxylating) | TPP + ALCTT <-> Pyruvate + 2-Hydroxyethyl-ThPP | cytosol | 2.2.1.6 | (smc01430) and smc01431 | -
rxn03194_c0: (S)-2-Aceto-2-hydroxybutanoate pyruvate-lyase (carboxylating) | 2-Hydroxyethyl-ThPP + 2-Oxobutyrate <-> TPP + 2-Aceto-2-hydroxybutanoate | cytosol | 2.2.1.6 | (smc01430) and smc01431 | -
rxn08656_c0: Glycolate oxidase | Menaquinone 8 + Glycolate -> Menaquinol 8 + Glyoxalate | cytosol | - | smc00926 and smc00832 and smc00833 | -
rxn05734_c0: aldehyde dehydrogenase (glyoxylate, NAD) | H2O + NAD + Glyoxalate <-> 2 H+ + NADH + Oxalate | cytosol | - | sma0220 or sma0796 or smc01588 or smb21301 or sma1844 or smc02689 | -
rxn08655_c0: Glycolate oxidase | Ubiquinone-8 + Glycolate <-> Ubiquinol-8 + Glyoxalate | cytosol | - | smc00832 and smc00926 and smc00833 | -
rxn08657_c0: Glycolate oxidase | 2-Demethylmenaquinone 8 + Glycolate -> Glyoxalate + 2-Demethylmenaquinol 8 | cytosol | - | smc00832 and smc00926 and smc00833 | -
rxn08820_c0: Lysophospholipase L2 (2-acylglycerophosphotidate, n-C16:0) | H2O + 2-hexadecanoyl-sn-glycerol 3-phosphate <-> 2 H+ + Glycerol-3-phosphate + Palmitate | cytosol | 3.1.1.5 | smc02818 or smc04041 | -
rxn08547_c0: glycerol-3-phosphate acyltransferase (C14:0) | Myristoyl-ACP + Glycerol-3-phosphate -> ACP + 1-tetradecanoyl-sn-glycerol 3-phosphate | cytosol | 2.3.1.15 | smc01784 and smc01362 | -
rxn10212_c0: myristoyl-1-acylglycerol-3-phosphate O-acyltransferase | H+ + Myristoyl-CoA + 1-tetradecanoyl-sn-glycerol 3-phosphate -> CoA + 1,2-ditetradecanoyl-sn-glycerol 3-phosphate | cytosol | 2.3.1.51 | smc02158 or smc00714 or smc01116 | -
rxn08307_c0: CDP-diacylglycerol synthetase (n-C14:0) | CTP + 1,2-ditetradecanoyl-sn-glycerol 3-phosphate <-> PPi + H+ + CDP-1,2-ditetradecanoylglycerol | cytosol | 2.7.7.41 | smc02096 or smc02157 | -
rxn09206_c0: Phosphatidylserine syntase (n-C14:0) | L-Serine + CDP-1,2-ditetradecanoylglycerol -> 2 H+ + CMP + phosphatidylserine ditetradecanoyl | cytosol | 2.7.8.8 | smc00552 | -
rxn09198_c0: Phosphatidylserine decarboxylase (n-C14:0) | 2 H+ + phosphatidylserine ditetradecanoyl <-> CO2 + phosphatidylethanolamine ditetradecanoyl | cytosol | 4.1.1.65 | smc00551 | -
rxn09109_c0: Phosphatidylglycerol synthase (n-C14:0) | Glycerol-3-phosphate + CDP-1,2-ditetradecanoylglycerol <-> CMP + Phosphatidylglycerophosphate ditetradecanoyl | cytosol | 2.7.8.5 | smc00601 or smc02159 | -
rxn09102_c0: phosphatidylglycerol phosphate phosphatase (n-C14:0) | H2O + Phosphatidylglycerophosphate ditetradecanoyl -> H+ + Phosphate + Phosphatidylglycerol ditetradecanoyl | cytosol | 3.1.3.27 | smc04406 | -
rxn08797_c0: Lysophospholipase L1 (2-acylglycerophosphotidate, n-C14:0) (periplasm) | H2O + 1-tetradecanoyl-sn-glycerol 3-phosphate <-> H+ + Glycerol-3-phosphate + Myristic acid | cytosol | 3.1.1.5 | smc02818 | -
rxn08552_c0: glycerol-3-phosphate acyltransferase (C18:1) | 2 H+ + Glycerol-3-phosphate + Octadecenoyl-ACP -> ACP + 1-octadec-11-enoyl-sn-glycerol 3-phosphate | cytosol | 2.3.1.15 | smc01784 and smc01362 | -
rxn08089_c0: 1-octadec-7-enoyl-sn-glycerol 3-phosphate O-acyltransferase (n-C18:1) | H+ + 1-octadec-11-enoyl-sn-glycerol 3-phosphate + Octadecenoyl-ACP -> ACP + 1,2-dioctadec-11-enoyl-sn-glycerol 3-phosphate | cytosol | 2.3.1.51 | smc02158 or smc01116 or smc00714 | -
rxn08312_c0: CDP-diacylglycerol synthetase (n-C18:1) | CTP + 1,2-dioctadec-11-enoyl-sn-glycerol 3-phosphate <-> PPi + H+ + CDP-1,2-dioctadec-11-enoylglycerol | cytosol | 2.7.7.41 | smc02096 or smc02157 | -
rxn09211_c0: Phosphatidylserine syntase (n-C18:1) | L-Serine + CDP-1,2-dioctadec-11-enoylglycerol -> 2 H+ + CMP + phosphatidylserine dioctadec-11-enoyl | cytosol | 2.7.8.8 | smc00552 | -
rxn09203_c0: Phosphatidylserine decarboxylase (n-C18:1) | 2 H+ + phosphatidylserine dioctadec-11-enoyl <-> CO2 + phosphatidylethanolamine dioctadec-11-enoyl | cytosol | 4.1.1.65 | smc00551 | -
rxn09110_c0: Phosphatidylglycerol synthase (n-C14:1) | Glycerol-3-phosphate + CDP-1,2-ditetradec-7-enoylglycerol <-> CMP + Phosphatidylglycerophosphate ditetradec-7-enoyl | cytosol | 2.7.8.5 | smc00601 or smc02159 | -
rxn09103_c0: phosphatidylglycerol phosphate phosphatase (n-C14:1) | H2O + Phosphatidylglycerophosphate ditetradec-7-enoyl -> H+ + Phosphate + Phosphatidylglycerol ditetradec-7-enoyl | cytosol | 3.1.3.27 | smc04406 | -
rxn08818_c0: Lysophospholipase L2 (2-acylglycerophosphotidate, n-C14:0) | H2O + 2-tetradecanoyl-sn-glycerol 3-phosphate <-> 2 H+ + Glycerol-3-phosphate + Myristic acid | cytosol | 3.1.1.5 | smc02818 or smc04041 | -
rxn08548_c0: glycerol-3-phosphate acyltransferase (C14:1) | 2 H+ + Glycerol-3-phosphate + Tetradecenoyl-ACP -> ACP + 1-tetradec-7-enoyl-sn-glycerol 3-phosphate | cytosol | 2.3.1.15 | smc01784 and smc01362 | -
rxn08798_c0: Lysophospholipase L1 (2-acylglycerophosphotidate, n-C14:1) (periplasm) | H2O + 1-tetradec-7-enoyl-sn-glycerol 3-phosphate -> 2 H+ + Glycerol-3-phosphate + tetradecenoate | cytosol | 3.1.1.5 | smc02818 or smc04041 | -
rxn10202_c0: glycerol 3 phosphate acyl coa acyltransferase 16 0 | H+ + Glycerol-3-phosphate + Palmitoyl-CoA -> CoA + 1-hexadecanoyl-sn-glycerol 3-phosphate | cytosol | 2.3.1.15 | smc01784 and smc01362 | -
rxn08086_c0: 1-hexadecanoyl-sn-glycerol 3-phosphate O-acyltransferase (n-C16:0) | H+ + 1-hexadecanoyl-sn-glycerol 3-phosphate + Palmitoyl-ACP -> ACP + 1,2-dihexadecanoyl-sn-glycerol 3-phosphate | cytosol | 2.3.1.51 | smc01116 or smc00714 or smc02158 | -
rxn08309_c0: CDP-diacylglycerol synthetase (n-C16:0) | CTP + 1,2-dihexadecanoyl-sn-glycerol 3-phosphate <-> PPi + H+ + CDP-1,2-dihexadecanoylglycerol | cytosol | 2.7.7.41 | smc02096 or smc02157 | -
rxn09208_c0: Phosphatidylserine syntase (n-C16:0) | L-Serine + CDP-1,2-dihexadecanoylglycerol -> 2 H+ + CMP + phosphatidylserine dihexadecanoyl | cytosol | 2.7.8.8 | smc00552 | -
rxn09200_c0: Phosphatidylserine decarboxylase (n-C16:0) | 2 H+ + phosphatidylserine dihexadecanoyl <-> CO2 + phosphatidylethanolamine dihexadecanoyl | cytosol | 4.1.1.65 | smc00551 | -
rxn10211_c0: palmitoyl-1-acylglycerol-3-phosphate O-acyltransferase | Palmitoyl-CoA + 1-hexadecanoyl-sn-glycerol 3-phosphate -> CoA + 1,2-dihexadecanoyl-sn-glycerol 3-phosphate | cytosol | 2.3.1.51 | smc02158 or smc01116 or smc00714 | -
rxn08550_c0: glycerol-3-phosphate acyltransferase (C16:1) | 2 H+ + Glycerol-3-phosphate + Hexadecenoyl-ACP -> ACP + 1-hexadec-9-enoyl-sn-glycerol 3-phosphate | cytosol | 2.3.1.15 | smc01362 and smc01784 | -
rxn08087_c0: 1-hexadec-7-enoyl-sn-glycerol 3-phosphate O-acyltransferase (n-C16:1) | H+ + Hexadecenoyl-ACP + 1-hexadec-9-enoyl-sn-glycerol 3-phosphate -> ACP + 1,2-dihexadec-9-enoyl-sn-glycerol 3-phosphate | cytosol | 2.3.1.51 | smc01116 or smc00714 or smc02158 | -
rxn08310_c0: CDP-diacylglycerol synthetase (n-C16:1) | CTP + 1,2-dihexadec-9-enoyl-sn-glycerol 3-phosphate <-> PPi + H+ + CDP-1,2-dihexadec-9-enoylglycerol | cytosol | 2.7.7.41 | smc02096 or smc02157 | -
rxn09209_c0: Phosphatidylserine syntase (n-C16:1) | L-Serine + CDP-1,2-dihexadec-9-enoylglycerol -> 2 H+ + CMP + phosphatidylserine dihexadec-9-enoyl | cytosol | 2.7.8.8 | smc00552 | -
rxn09201_c0: Phosphatidylserine decarboxylase (n-C16:1) | 2 H+ + phosphatidylserine dihexadec-9-enoyl <-> CO2 + phosphatidylethanolamine dihexadec-9enoyl | cytosol | 4.1.1.65 | smc00551 | -
rxn09112_c0: Phosphatidylglycerol synthase (n-C16:1) | Glycerol-3-phosphate + CDP-1,2-dihexadec-9-enoylglycerol <-> CMP + Phosphatidylglycerophosphate dihexadec-9-enoyl | cytosol | 2.7.8.5 | smc00601 or smc02159 | -
rxn09105_c0: phosphatidylglycerol phosphate phosphatase (n-C16:1) | H2O + Phosphatidylglycerophosphate dihexadec-9-enoyl -> H+ + Phosphate + Phosphatidylglycerol dihexadec-9-enoyl | cytosol | 3.1.3.27 | smc04406 | -
rxn08800_c0: Lysophospholipase L1 (2-acylglycerophosphotidate, n-C16:1) (periplasm) | H2O + 1-hexadec-9-enoyl-sn-glycerol 3-phosphate <-> 2 H+ + hexadecenoate + Glycerol-3-phosphate | cytosol | 3.1.1.5 | smc02818 or smc04041 | -
rxn08549_c0: glycerol-3-phosphate acyltransferase (C16:0) | 2 H+ + Glycerol-3-phosphate + Palmitoyl-ACP -> ACP + 1-hexadecanoyl-sn-glycerol 3-phosphate | cytosol | 2.3.1.15 | smc01362 and smc01784 | -
rxn08807_c0: Lysophospholipase L1 (2-acylglycerophosphoethanolamine, n-C16:1) (periplasm) | H2O + 1-Acyl-sn-glycero-3-phosphoethanolamine hexadec-9-enoyl <-> H+ + Glycerophosphoethanolamine + hexadecenoate | cytosol | 3.1.1.5 | smc02818 or smc04041 | -
rxn08838_c0: Lysophospholipase L2 (2-acylglycerophosphoethanolamine, n-C12:0) | H2O + 2-Acyl-sn-glycero-3-phosphoethanolamine dodecanoyl <-> H+ + Glycerophosphoethanolamine + ddca | cytosol | 3.1.1.5 | smc02818 or smc04041 | -
rxn08809_c0: Lysophospholipase L1 (2-acylglycerophosphoethanolamine, n-C18:1) (periplasm) | H2O + L-2-Lysophosphatidylethanolamine <-> H+ + Glycerophosphoethanolamine + octadecenoate | cytosol | 3.1.1.5 | smc02818 | -
rxn08841_c0: Lysophospholipase L2 (2-acylglycerophosphoethanolamine, n-C16:0) | H2O + 2-Acyl-sn-glycero-3-phosphoethanolamine (n-C16:0) <-> H+ + Glycerophosphoethanolamine + Palmitate | cytosol | 3.1.1.5 | smc02818 or smc04041 | -
rxn08813_c0: Lysophospholipase L1 (2-acylglycerophosphoglycerol, n-C16:0) (periplasm) | H2O + 1-Acyl-sn-glycero-3-phosphoglycerol hexadecanoyl <-> H+ + Glycerophosphoglycerol + Palmitate | cytosol | 3.1.1.5 | smc02818 or smc04041 | -
rxn08848_c0: Lysophospholipase L2 (2-acylglycerophosphoglycerol, n-C16:0) | H2O + 2-Acyl-sn-glycero-3-phosphoglycerol hexadecanoyl <-> H+ + Glycerophosphoglycerol + Palmitate | cytosol | 3.1.1.5 | smc02818 or smc04041 | -
rxn08806_c0: Lysophospholipase L1 (2-acylglycerophosphoethanolamine, n-C16:0) (periplasm) | H2O + 1-Acyl-sn-glycero-3-phosphoethanolamine hexadecanoyl <-> H+ + Glycerophosphoethanolamine + Palmitate | cytosol | 3.1.1.5 | smc02818 or smc04041 | -
rxn08844_c0: Lysophospholipase L2 (2-acylglycerophosphoethanolamine, n-C18:1) | H2O + 2-Acyl-sn-glycero-3-phosphoethanolamine octadec-11-enoyl <-> H+ + Glycerophosphoethanolamine + octadecenoate | cytosol | 3.1.1.5 | smc02818 or smc04041 | -
rxn08839_c0: Lysophospholipase L2 (2-acylglycerophosphoethanolamine, n-C14:0) | H2O + 2-Acyl-sn-glycero-3-phosphoethanolamine tetradecanoyl <-> H+ + Glycerophosphoethanolamine + Myristic acid | cytosol | 3.1.1.5 | smc02818 or smc04041 | -
rxn08843_c0: Lysophospholipase L2 (2-acylglycerophosphoethanolamine, n-C18:0) | H2O + 2-Acyl-sn-glycero-3-phosphoethanolamine (n-C18:0) <-> H+ + Glycerophosphoethanolamine + ocdca | cytosol | 3.1.1.5 | smc02818 or smc04041 | -
rxn08804_c0: Lysophospholipase L1 (2-acylglycerophosphoethanolamine, n-C14:0) (periplasm) | H2O + 1-Acyl-sn-glycero-3-phosphoethanolamine tetradecanoyl <-> H+ + Glycerophosphoethanolamine + Myristic acid | cytosol | 3.1.1.5 | smc02818 or smc04041 | -
rxn08803_c0: Lysophospholipase L1 (2-acylglycerophosphoethanolamine, n-C12:0) (periplasm) | H2O + 1-Acyl-sn-glycero-3-phosphoethanolamine dodecanoyl <-> H+ + Glycerophosphoethanolamine + ddca | cytosol | 3.1.1.5 | smc02818 or smc04041 | -
rxn08805_c0: Lysophospholipase L1 (2-acylglycerophosphoethanolamine, n-C14:1) (periplasm) | H2O + 1-Acyl-sn-glycero-3-phosphoethanolamine tetradec-7-enoyl <-> H+ + Glycerophosphoethanolamine + tetradecenoate | cytosol | 3.1.1.5 | smc02818 or smc04041 | -
rxn08842_c0: Lysophospholipase L2 (2-acylglycerophosphoethanolamine, n-C16:1) | H2O + 2-Acyl-sn-glycero-3-phosphoethanolamine hexadec-9-enoyl <-> H+ + Glycerophosphoethanolamine + hexadecenoate | cytosol | 3.1.1.5 | smc02818 or smc04041 | -
rxn08814_c0: Lysophospholipase L1 (2-acylglycerophosphoglycerol, n-C16:1) (periplasm) | H2O + 1-Acyl-sn-glycero-3-phosphoglycerol hexadec-9-enoyl <-> H+ + hexadecenoate + Glycerophosphoglycerol | cytosol | 3.1.1.5 | smc02818 or smc04041 | -
rxn08669_c0: Glycerophosphodiester phosphodiesterase (Glycerophosphoglycerol) | H2O + Glycerophosphoglycerol -> H+ + Glycerol + Glycerol-3-phosphate | cytosol | 3.1.4.46 | smc03129 or smc02104 or smc00620 or smc02646 or smc00578 | -
rxn08845_c0: Lysophospholipase L2 (2-acylglycerophosphoglycerol, n-C12:0) | H2O + 2-Acyl-sn-glycero-3-phosphoglycerol dodecanoyl <-> H+ + ddca + Glycerophosphoglycerol | cytosol | 3.1.1.5 | smc02818 or smc04041 | -
rxn08810_c0: Lysophospholipase L1 (2-acylglycerophosphoglycerol, n-C12:0) (periplasm) | H2O + 1-Acyl-sn-glycero-3-phosphoglycerol dodecanoyl <-> H+ + ddca + Glycerophosphoglycerol | cytosol | 3.1.1.5 | smc02818 or smc04041 | -
rxn08815_c0: Lysophospholipase L1 (2-acylglycerophosphoglycerol, n-C18:0) (periplasm) | H2O + 1-Acyl-sn-glycero-3-phosphoglycerol octadecanoyl <-> H+ + Glycerophosphoglycerol + ocdca | cytosol | 3.1.1.5 | smc02818 or smc04041 | -
rxn08850_c0: Lysophospholipase L2 (2-acylglycerophosphoglycerol, n-C18:0) | H2O + 2-Acyl-sn-glycero-3-phosphoglycerol octadecanoyl <-> H+ + Glycerophosphoglycerol + ocdca | cytosol | 3.1.1.5 | smc02818 or smc04041 | -
rxn08812_c0: Lysophospholipase L1 (2-acylglycerophosphoglycerol, n-C14:1) (periplasm) | H2O + 1-Acyl-sn-glycero-3-phosphoglycerol tetradec-7-enoyl <-> H+ + Glycerophosphoglycerol + tetradecenoate | cytosol | 3.1.1.5 | smc02818 or smc04041 | -
rxn08846_c0: Lysophospholipase L2 (2-acylglycerophosphoglycerol, n-C14:0) | H2O + 2-Acyl-sn-glycero-3-phosphoglycerol tetradecanoyl <-> H+ + Glycerophosphoglycerol + Myristic acid | cytosol | 3.1.1.5 | smc02818 or smc04041 | -
rxn08851_c0: Lysophospholipase L2 (2-acylglycerophosphoglycerol, n-C18:1) | H2O + 2-Acyl-sn-glycero-3-phosphoglycerol octadec-11-enoyl <-> H+ + octadecenoate + Glycerophosphoglycerol | cytosol | 3.1.1.5 | smc02818 or smc04041 | -
rxn08811_c0: Lysophospholipase L1 (2-acylglycerophosphoglycerol, n-C14:0) (periplasm) | H2O + 1-Acyl-sn-glycero-3-phosphoglycerol tetradecanoyl <-> H+ + Glycerophosphoglycerol + Myristic acid | cytosol | 3.1.1.5 | smc02818 or smc04041 | -
rxn08816_c0: Lysophospholipase L1 (2-acylglycerophosphoglycerol, n-C18:1) (periplasm) | H2O + 1-Acyl-sn-glycero-3-phosphoglycerol octadec-11-enoyl <-> H+ + octadecenoate + Glycerophosphoglycerol | cytosol | 3.1.1.5 | smc02818 or smc04041 | -
rxn08849_c0: Lysophospholipase L2 (2-acylglycerophosphoglycerol, n-C16:1) | H2O + 2-Acyl-sn-glycero-3-phosphoglycerol hexadec-9-enoyl <-> H+ + hexadecenoate + Glycerophosphoglycerol | cytosol | 3.1.1.5 | smc02818 or smc04041 | -
rxn09450_c0: fatty-acid--CoA ligase (hexadecenoate), peroxisomal | ATP + CoA + hexadecenoate -> PPi + AMP + Hexadecenoyl-CoA | cytosol | - | smc00592 or smb20650 or smc02162 or sma0150 | -
rxn09448_c0: fatty-acid--CoA ligase (octadecenoate) | ATP + CoA + octadecenoate -> PPi + AMP + Octadecenoyl-CoA | cytosol | - | smb20650 or smc00592 or smc02162 or sma0150 | -
rxn08085_c0: 1-tetradec-7-enoyl-sn-glycerol 3-phosphate O-acyltransferase (n-C14:1) | H+ + 1-tetradec-7-enoyl-sn-glycerol 3-phosphate + Tetradecenoyl-ACP -> ACP + 1,2-ditetradec-7-enoyl-sn-glycerol 3-phosphate | cytosol | 2.3.1.51 | smc02158 or smc00714 or smc01116 | -
rxn08308_c0: CDP-diacylglycerol synthetase (n-C14:1) | CTP + 1,2-ditetradec-7-enoyl-sn-glycerol 3-phosphate <-> PPi + H+ + CDP-1,2-ditetradec-7-enoylglycerol | cytosol | 2.7.7.41 | smc02096 or smc02157 | -
rxn09207_c0: Phosphatidylserine syntase (n-C14:1) | L-Serine + CDP-1,2-ditetradec-7-enoylglycerol -> 2 H+ + CMP + phosphatidylserine ditetradec-7-enoyl | cytosol | 2.7.8.8 | smc00552 | -
rxn09199_c0: Phosphatidylserine decarboxylase (n-C14:1) | 2 H+ + phosphatidylserine ditetradec-7-enoyl <-> CO2 + phosphatidylethanolamine ditetradec-7-enoyl | cytosol | 4.1.1.65 | smc00551 | -
rxn08088_c0: 1-octadecanoyl-sn-glycerol 3-phosphate O-acyltransferase (n-C18:0) | 2 H+ + Octadecanoyl-ACP + 1-octadecanoyl-sn-glycerol 3-phosphate -> ACP + 1,2-dioctadecanoyl-sn-glycerol 3-phosphate | cytosol | 2.3.1.51 | smc02158 or smc00714 or smc01116 | -
rxn05392_c0: 7-methyl-octanoyl-ACP:malonyl-[acyl-carrier-protein] C-acyltransferase (decarboxylating) | 7-methyl-octanoyl-ACP + Malonyl-acyl-carrierprotein- -> CO2 + ACP + 9-methyl-3-oxo-decanoyl-ACP | cytosol | 2.3.1.0 | (smc04273 or smc00574) and smc01785 | -
rxn05393_c0: 9-methyl-3-oxo-decanoyl-ACP:NADP+ oxidoreductase | H+ + NADPH + 9-methyl-3-oxo-decanoyl-ACP <-> NADP + 9-methyl-3-hydroxy-decanoyl-ACP | cytosol | 1.1.1.0 | smc00572 | -
rxn05394_c0: 9-methyl-3-hydroxy-decanoyl-ACP hydro-lyase | 9-methyl-3-hydroxy-decanoyl-ACP -> H2O + 9-methyl-trans-dec-2-enoyl-ACP | cytosol | 4.2.1.0 | unknown gene | -
rxn05441_c0: 9-methyl-trans-dec-2-enoyl-ACP:NAD+ oxidoreductase (A-specific) | H+ + NADH + 9-methyl-trans-dec-2-enoyl-ACP -> NAD + 9-methyl-decanoyl-ACP | cytosol | 1.3.1.0 | smc00326 or smc00005 | -
rxn05396_c0: 9-methyl-decanoyl-ACP:malonyl-[acyl-carrier-protein] C-acyltransferase (decarboxylating) | Malonyl-acyl-carrierprotein- + 9-methyl-decanoyl-ACP -> CO2 + ACP + 11-methyl-3-oxo-dodecanoyl-ACP | cytosol | 2.3.1.0 | (smc04273 or smc00574) and smc01785 | -
rxn05397_c0: 11-methyl-3-oxo-dodecanoyl-ACP:NADP+ oxidoreductase | H+ + NADPH + 11-methyl-3-oxo-dodecanoyl-ACP <-> NADP + 11-methyl-3-hydroxy-dodecanoyl-ACP | cytosol | 1.1.1.0 | smc00572 | -
rxn05398_c0: 11-methyl-3-hydroxy-dodecanoyl-ACP hydro-lyase | 11-methyl-3-hydroxy-dodecanoyl-ACP -> H2O + 11-methyl-trans-dodec-2-enoyl-ACP | cytosol | 4.2.1.0 | unknown gene | -
rxn05442_c0: 11-methyl-trans-dodec-2-enoyl-ACP:NAD+ oxidoreductase (A-specific) | H+ + NADH + 11-methyl-trans-dodec-2-enoyl-ACP -> NAD + 11-methyl-dodecanoyl-ACP | cytosol | 1.3.1.0 | smc00005 or smc00326 | -
rxn05400_c0: 11-methyl-dodecanoyl-ACP:malonyl-[acyl-carrier-protein] C-acyltransferase (decarboxylating) | Malonyl-acyl-carrierprotein- + 11-methyl-dodecanoyl-ACP -> CO2 + ACP + 13-methyl-3-oxo-tetra-decanoyl-ACP | cytosol | 2.3.1.0 | (smc04273 or smc00574) and smc01785 | -
rxn05401_c0: 13-methyl-3-oxo-tetra-decanoyl-ACP:NADP+ oxidoreductase | H+ + NADPH + 13-methyl-3-oxo-tetra-decanoyl-ACP <-> NADP + 13-methyl-3-hydroxy-tetra-decanoyl-ACP | cytosol | 1.1.1.0 | smc00572 | -
rxn05402_c0: 13-methyl-3-hydroxy-tetra-decanoyl-ACP hydro-lyase | 13-methyl-3-hydroxy-tetra-decanoyl-ACP -> H2O + 13-methyl-trans-tetra-dec-2-enoyl-ACP | cytosol | 4.2.1.0 | unknown gene | -
rxn05443_c0: 13-methyl-trans-tetra-dec-2-enoyl-ACP:NAD+ oxidoreductase (A-specific) | H+ + NADH + 13-methyl-trans-tetra-dec-2-enoyl-ACP -> NAD + 13-methyl-tetra-decanoyl-ACP | cytosol | 1.3.1.0 | smc00005 or smc00326 | -
rxn05404_c0: 13-methyl-tetra-decanoyl-ACP:malonyl-[acyl-carrier-protein] C-acyltransferase (decarboxylating) | Malonyl-acyl-carrierprotein- + 13-methyl-tetra-decanoyl-ACP -> CO2 + ACP + 15-methyl-3-oxo-hexa-decanoyl-ACP | cytosol | 2.3.1.0 | (smc00574 or smc04273) and smc01785 | -
rxn05405_c0: 15-methyl-3-oxo-hexa-decanoyl-ACP:NADP+ oxidoreductase | H+ + NADPH + 15-methyl-3-oxo-hexa-decanoyl-ACP <-> NADP + 15-methyl-3-hydroxy-hexa-decanoyl-ACP | cytosol | 1.1.1.0 | smc00572 | -
rxn05406_c0: 15-methyl-3-hydroxy-hexa-decanoyl-ACP hydro-lyase | 15-methyl-3-hydroxy-hexa-decanoyl-ACP -> H2O + 15-methyl-trans-hexa-dec-2-enoyl-ACP | cytosol | 4.2.1.0 | unknown gene | -
rxn05407_c0: 15-methyl-trans-hexa-dec-2-enoyl-ACP:NADP+ oxidoreductase (A-specific) | H+ + NADPH + 15-methyl-trans-hexa-dec-2-enoyl-ACP -> NADP + 15-methyl-hexa-decanoyl-ACP | cytosol | 1.3.1.0 | smb20493 | -
rxn05444_c0: 15-methyl-trans-hexa-dec-2-enoyl-ACP:NAD+ oxidoreductase (A-specific) | H+ + NADH + 15-methyl-trans-hexa-dec-2-enoyl-ACP -> NAD + 15-methyl-hexa-decanoyl-ACP | cytosol | 1.3.1.0 | smc00005 or smc00326 | -
rxn05403_c0: 13-methyl-trans-tetra-dec-2-enoyl-ACP:NADP+ oxidoreductase (A-specific) | H+ + NADPH + 13-methyl-trans-tetra-dec-2-enoyl-ACP -> NADP + 13-methyl-tetra-decanoyl-ACP | cytosol | 1.3.1.0 | smb20493 | -
rxn05399_c0: 11-methyl-trans-dodec-2-enoyl-ACP:NADP+ oxidoreductase (A-specific) | H+ + NADPH + 11-methyl-trans-dodec-2-enoyl-ACP -> NADP + 11-methyl-dodecanoyl-ACP | cytosol | 1.3.1.0 | smb20493 | -
rxn05395_c0: 9-methyl-trans-dec-2-enoyl-ACP:NADP+ oxidoreductase (A-specific) | H+ + NADPH + 9-methyl-trans-dec-2-enoyl-ACP -> NADP + 9-methyl-decanoyl-ACP | cytosol | 1.3.1.0 | smb20493 | -
rxn05367_c0: 6-methyl-octanoyl-ACP:malonyl-[acyl-carrier-protein] C-acyltransferase (decarboxylating) | Malonyl-acyl-carrierprotein- + 6-methyl-octanoyl-ACP -> CO2 + ACP + 8-methyl-3-oxo-decanoyl-ACP | cytosol | 2.3.1.0 | (smc00574 or smc04273) and smc01785 | -
rxn05368_c0: 8-methyl-3-oxo-decanoyl-ACP:NADP+ oxidoreductase | H+ + NADPH + 8-methyl-3-oxo-decanoyl-ACP <-> NADP + 8-methyl-3-hydroxy-decanoyl-ACP | cytosol | 1.1.1.0 | smc00572 | -
rxn05369_c0: 8-methyl-3-hydroxy-decanoyl-ACP hydro-lyase | 8-methyl-3-hydroxy-decanoyl-ACP -> H2O + 8-methyl-trans-dec-2-enoyl-ACP | cytosol | 4.2.1.0 | unknown gene | -
rxn05435_c0: 8-methyl-trans-dec-2-enoyl-ACP:NAD+ oxidoreductase (A-specific) | H+ + NADH + 8-methyl-trans-dec-2-enoyl-ACP -> NAD + 8-methyl-decanoyl-ACP | cytosol | 1.3.1.0 | smc00326 or smc00005 | -
rxn05371_c0: 8-methyl-decanoyl-ACP:malonyl-[acyl-carrier-protein] C-acyltransferase (decarboxylating) | Malonyl-acyl-carrierprotein- + 8-methyl-decanoyl-ACP -> CO2 + ACP + 10-methyl-3-oxo-dodecanoyl-ACP | cytosol | 2.3.1.0 | (smc00574 or smc04273) and smc01785 | -
rxn05372_c0: 10-methyl-3-oxo-dodecanoyl-ACP:NADP+ oxidoreductase | H+ + NADPH + 10-methyl-3-oxo-dodecanoyl-ACP <-> NADP + 10-methyl-3-hydroxy-dodecanoyl-ACP | cytosol | 1.1.1.0 | smc00572 | -
rxn05373_c0: 10-methyl-3-hydroxy-dodecanoyl-ACP hydro-lyase | 10-methyl-3-hydroxy-dodecanoyl-ACP -> H2O + 10-methyl-trans-dodec-2-enoyl-ACP | cytosol | 4.2.1.0 | unknown gene | -
rxn05374_c0: 10-methyl-trans-dodec-2-enoyl-ACP:NADP+ oxidoreductase (A-specific) | H+ + NADPH + 10-methyl-trans-dodec-2-enoyl-ACP -> NADP + 10-methyl-dodecanoyl-ACP | cytosol | 1.3.1.0 | smb20493 | -
rxn05375_c0: 10-methyl-dodecanoyl-ACP:malonyl-[acyl-carrier-protein] C-acyltransferase (decarboxylating) | Malonyl-acyl-carrierprotein- + 10-methyl-dodecanoyl-ACP -> CO2 + ACP + 12-methyl-3-oxo-tetra-decanoyl-ACP | cytosol | 2.3.1.0 | smc01785 and (smc00574 or smc04273) | -
rxn05376_c0: 12-methyl-3-oxo-tetra-decanoyl-ACP:NADP+ oxidoreductase | H+ + NADPH + 12-methyl-3-oxo-tetra-decanoyl-ACP <-> NADP + 12-methyl-3-hydroxy-tetra-decanoyl-ACP | cytosol | 1.1.1.0 | smc00572 | -
rxn05377_c0: 12-methyl-3-hydroxy-tetra-decanoyl-ACP hydro-lyase | 12-methyl-3-hydroxy-tetra-decanoyl-ACP -> H2O + 12-methyl-trans-tetra-dec-2-enoyl-ACP | cytosol | 4.2.1.0 | unknown gene | -
rxn05437_c0: 12-methyl-trans-tetra-dec-2-enoyl-ACP:NAD+ oxidoreductase (A-specific) | H+ + NADH + 12-methyl-trans-tetra-dec-2-enoyl-ACP -> NAD + 12-methyl-tetra-decanoyl-ACP | cytosol | 1.3.1.0 | smc00005 or smc00326 | -
rxn05379_c0: 12-methyl-tetra-decanoyl-ACP:malonyl-[acyl-carrier-protein] C-acyltransferase (decarboxylating) | Malonyl-acyl-carrierprotein- + 12-methyl-tetra-decanoyl-ACP -> CO2 + ACP + 14-methyl-3-oxo-hexa-decanoyl-ACP | cytosol | 2.3.1.0 | smc01785 and (smc00574 or smc04273) | -
rxn05380_c0: 14-methyl-3-oxo-hexa-decanoyl-ACP:NADP+ oxidoreductase | H+ + NADPH + 14-methyl-3-oxo-hexa-decanoyl-ACP <-> NADP + 14-methyl-3-hydroxy-hexa-decanoyl-ACP | cytosol | 1.1.1.0 | smc00572 | -
rxn05381_c0: 14-methyl-3-hydroxy-hexa-decanoyl-ACP hydro-lyase | 14-methyl-3-hydroxy-hexa-decanoyl-ACP -> H2O + 14-methyl-trans-hexa-dec-2-enoyl-ACP | cytosol | 4.2.1.0 | unknown gene | -
rxn05382_c0: 14-methyl-trans-hexa-dec-2-enoyl-ACP:NADP+ oxidoreductase (A-specific) | H+ + NADPH + 14-methyl-trans-hexa-dec-2-enoyl-ACP -> NADP + 14-methyl-hexa-decanoyl-ACP | cytosol | 1.3.1.0 | smb20493 | -
rxn05438_c0: 14-methyl-trans-hexa-dec-2-enoyl-ACP:NAD+ oxidoreductase (A-specific) | H+ + NADH + 14-methyl-trans-hexa-dec-2-enoyl-ACP -> NAD + 14-methyl-hexa-decanoyl-ACP | cytosol | 1.3.1.0 | smc00326 or smc00005 | -
rxn05378_c0: 12-methyl-trans-tetra-dec-2-enoyl-ACP:NADP+ oxidoreductase (A-specific) | H+ + NADPH + 12-methyl-trans-tetra-dec-2-enoyl-ACP -> NADP + 12-methyl-tetra-decanoyl-ACP | cytosol | 1.3.1.0 | smb20493 | -
rxn05436_c0: 10-methyl-trans-dodec-2-enoyl-ACP:NAD+ oxidoreductase (A-specific) | H+ + NADH + 10-methyl-trans-dodec-2-enoyl-ACP -> NAD + 10-methyl-dodecanoyl-ACP | cytosol | 1.3.1.0 | smc00326 or smc00005 | -
rxn05370_c0: 8-methyl-trans-dec-2-enoyl-ACP:NADP+ oxidoreductase (A-specific) | H+ + NADPH + 8-methyl-trans-dec-2-enoyl-ACP -> NADP + 8-methyl-decanoyl-ACP | cytosol | 1.3.1.0 | smb20493 | -
rxn05413_c0: 4-methyl-pentanoyl-ACP:malonyl-[acyl-carrier-protein] C-acyltransferase (decarboxylating) | Malonyl-acyl-carrierprotein- + 4-methyl-pentanoyl-ACP -> CO2 + ACP + 6-methyl-3-oxo-heptanoyl-ACP | cytosol | 2.3.1.0 | smc01785 and (smc04273 or sma0853 or smc00574) | -
rxn05414_c0: 6-methyl-3-oxo-heptanoyl-ACP:NADP+ oxidoreductase | H+ + NADPH + 6-methyl-3-oxo-heptanoyl-ACP <-> NADP + 6-methyl-3-hydroxy-heptanoyl-ACP | cytosol | 1.1.1.0 | sma0959 or sma1398 or sma1367 or sma0854 or smc00572 or smc04391 or smc01157 | -
rxn05417_c0: 6-methyl-heptanoyl-ACP:malonyl-[acyl-carrier-protein] C-acyltransferase (decarboxylating) | Malonyl-acyl-carrierprotein- + 6-methyl-heptanoyl-ACP -> CO2 + ACP + 8-methyl-3-oxo-nonanoyl-ACP | cytosol | 2.3.1.0 | smc01785 and (smc04273 or sma0853 or smc00574) | -
rxn05418_c0: 8-methyl-3-oxo-nonanoyl-ACP:NADP+ oxidoreductase | H+ + NADPH + 8-methyl-3-oxo-nonanoyl-ACP <-> NADP + 8-methyl-3-hydroxy-nonanoyl-ACP | cytosol | 1.1.1.0 | sma0959 or sma1367 or sma1398 or smc01157 or smc04391 or smc00572 or sma0854 | -
rxn05429_c0: 12-methyl-tridecanoyl-ACP:malonyl-[acyl-carrier-protein] C-acyltransferase (decarboxylating) | Malonyl-acyl-carrierprotein- + 12-methyl-tridecanoyl-ACP -> CO2 + ACP + 14-methyl-3-oxo-pentadecanoyl-ACP | cytosol | 2.3.1.0 | (sma0853 or smc04273 or smc00574) and smc01785 | -
rxn05430_c0: 14-methyl-3-oxo-pentadecanoyl-ACP:NADP+ oxidoreductase | H+ + NADPH + 14-methyl-3-oxo-pentadecanoyl-ACP <-> NADP + 14-methyl-3-hydroxy-pentadecanoyl-ACP | cytosol | 1.1.1.0 | smc00572 or sma0854 or smc04391 or smc01157 or sma1367 or sma1398 or sma0959 | -
rxn05388_c0: 5-methyl-hexanoyl-ACP:malonyl-[acyl-carrier-protein] C-acyltransferase (decarboxylating) | Malonyl-acyl-carrierprotein- + 5-methyl-hexanoyl-ACP -> CO2 + ACP + 7-methyl-3-oxo-octanoyl-ACP | cytosol | 2.3.1.0 | (smc00574 or smc04273) and smc01785 | -
rxn05389_c0: 7-methyl-3-oxo-octanoyl-ACP:NADP+ oxidoreductase | H+ + NADPH + 7-methyl-3-oxo-octanoyl-ACP <-> NADP + 7-methyl-3-hydroxy-octanoyl-ACP | cytosol | 1.1.1.0 | smc00572 | -
rxn05390_c0: 7-methyl-3-hydroxy-octanoyl-ACP hydro-lyase | 7-methyl-3-hydroxy-octanoyl-ACP -> H2O + 7-methyl-trans-oct-2-enoyl-ACP | cytosol | 4.2.1.0 | unknown gene | -
rxn05440_c0: 7-methyl-trans-oct-2-enoyl-ACP:NAD+ oxidoreductase (A-specific) | H+ + NADH + 7-methyl-trans-oct-2-enoyl-ACP -> NAD + 7-methyl-octanoyl-ACP | cytosol | 1.3.1.0 | smc00326 or smc00005 | -
rxn05391_c0: 7-methyl-trans-oct-2-enoyl-ACP:NADP+ oxidoreductase (A-specific) | H+ + 7-methyl-trans-oct-2-enoyl-ACP + NADPH -> 7-methyl-octanoyl-ACP + NADP | cytosol | 1.3.1.0 | smb20493 | -
rxn05363_c0: 4-methyl-hexanoyl-ACP:malonyl-[acyl-carrier-protein] C-acyltransferase (decarboxylating) | Malonyl-acyl-carrierprotein- + 4-methyl-hexanoyl-ACP -> CO2 + ACP + 6-methyl-3-oxo-octanoyl-ACP | cytosol | 2.3.1.0 | smc01785 and (smc04273 or smc00574) | -
rxn05364_c0: 6-methyl-3-oxo-octanoyl-ACP:NADP+ oxidoreductase | H+ + NADPH + 6-methyl-3-oxo-octanoyl-ACP <-> NADP + 6-methyl-3-hydroxy-octanoyl-ACP | cytosol | 1.1.1.0 | smc00572 | -
rxn05365_c0: 6-methyl-3-hydroxy-octanoyl-ACP hydro-lyase | 6-methyl-3-hydroxy-octanoyl-ACP -> H2O + 6-methyl-trans-oct-2-enoyl-ACP | cytosol | 4.2.1.0 | unknown gene | -
rxn05434_c0: 6-methyl-trans-oct-2-enoyl-ACP:NAD+ oxidoreductase (A-specific) | H+ + NADH + 6-methyl-trans-oct-2-enoyl-ACP -> NAD + 6-methyl-octanoyl-ACP | cytosol | 1.3.1.0 | smc00326 or smc00005 | -
rxn05366_c0: 6-methyl-trans-oct-2-enoyl-ACP:NADP+ oxidoreductase (A-specific) | H+ + NADPH + 6-methyl-trans-oct-2-enoyl-ACP -> NADP + 6-methyl-octanoyl-ACP | cytosol | 1.3.1.0 | smb20493 | -
rxn05460_c0: 3-Oxooctodecanoyl-ACP:malonyl-[acyl-carrier-protein] C-acyltransferase (decarboxylating) | Malonyl-acyl-carrierprotein- + hexadecanoyl-acp -> CO2 + ACP + 3-Oxooctodecanoyl-ACP | cytosol | 2.3.1.0 | (smc00574 or sma0853 or smc04273) and smc01785 | -
rxn05461_c0: 3-Hydroxyoctodecanoyl-ACP:NADP+ oxidoreductase | H+ + NADPH + 3-Oxooctodecanoyl-ACP <-> NADP + 3-Hydroxyoctodecanoyl-ACP | cytosol | 1.1.1.0 | sma0959 or sma1398 or sma1367 or smc00572 or sma0854 or smc01157 or smc04391 | -
rxn05421_c0: 8-methyl-nonanoyl-ACP:malonyl-[acyl-carrier-protein] C-acyltransferase (decarboxylating) | Malonyl-acyl-carrierprotein- + 8-methyl-nonanoyl-ACP -> CO2 + ACP + 10-methyl-3-oxo-undecanoyl-ACP | cytosol | 2.3.1.0 | (smc00574 or smc04273 or sma0853) and smc01785 | -
rxn05422_c0: 10-methyl-3-oxo-undecanoyl-ACP:NADP+ oxidoreductase | H+ + NADPH + 10-methyl-3-oxo-undecanoyl-ACP <-> NADP + 10-methyl-3-hydroxy-undecanoyl-ACP | cytosol | 1.1.1.0 | sma0854 or smc00572 or smc01157 or smc04391 or sma0959 or sma1367 or sma1398 | -
rxn05425_c0: 10-methyl-undecanoyl-ACP:malonyl-[acyl-carrier-protein] C-acyltransferase (decarboxylating) | Malonyl-acyl-carrierprotein- + 10-methyl-undecanoyl-ACP -> CO2 + ACP + 12-methyl-3-oxo-tridecanoyl-ACP | cytosol | 2.3.1.0 | smc01785 and (smc00574 or smc04273 or sma0853) | -
rxn05426_c0: 12-methyl-3-oxo-tridecanoyl-ACP:NADP+ oxidoreductase | H+ + NADPH + 12-methyl-3-oxo-tridecanoyl-ACP <-> NADP + 12-methyl-3-hydroxy-tridecanoyl-ACP | cytosol | 1.1.1.0 | sma0959 or sma1367 or sma1398 or smc01157 or smc04391 or sma0854 or smc00572 | -
rxn05385_c0: 5-methyl-3-oxo-hexanoyl-ACP:NADP+ oxidoreductase | H+ + NADPH + 5-methyl-3-oxo-hexanoyl-ACP <-> NADP + 5-methyl-3-hydroxy-hexanoyl-ACP | cytosol | 1.1.1.0 | smc00572 | -